One subsystem of 34105.52 (emmamglass/Bacterial_Pathogens_GENRE_Database), a genome-scale metabolic model of Streptobacillus moniliformis: 5 reactions and 8 genes.
The model file names no subsystems; reactions are grouped by the subsystem or pathway that their identifiers have in BiGG, VMH, KEGG or MetaCyc, so a group may be only a fragment of its pathway.
Identifiers like oih:OB2536 are KEGG genes, often of other species, which seem to stand in for this genome's matching genes.

- 5-Amino-6--5-phosphoribitylaminouracil + H2O → 4--1-D-Ribitylamino-5-aminouracil + Phosphate in the cytosol. 5-amino-6-(5-phosphoribitylamino)uracil phosphatase (EC 3.1.3.-, 3.1.3.104), encoded by oih:OB2536 or erm:EYR00_04730 or eml:EMELA_v1c07150 or bkw:BkAM31D_06720 or bly:A2T55_15800.
- FAD + H2O → FMN + AMP + 2 H+ in the cytosol. FAD nucleotidohydrolase (EC 3.6.1.18, 3.6.1.9), no gene assigned.
- Riboflavin + ATP ⇌ ADP + FMN in the cytosol. ATP:riboflavin 5'-phosphotransferase (EC 2.7.1.26), encoded by sbr:SY1_23010 or smf:Smon_0763.
- ATP + FMN → FAD + PPi in the cytosol. ATP:FMN adenylyltransferase (EC 2.7.7.2), encoded by sbr:SY1_23010 or smf:Smon_0763.
- H2O + FMN → Phosphate + H+ + Riboflavin in the cytosol. Fmn Hydrolase (EC 3.1.3.-, 3.1.3.102, 3.1.3.2), encoded by erm:EYR00_04730 or smf:Smon_1155.

Genes: oih:OB2536, erm:EYR00_04730, eml:EMELA_v1c07150, bkw:BkAM31D_06720, bly:A2T55_15800, sbr:SY1_23010, smf:Smon_0763, smf:Smon_1155

Subsystem: Riboflavin metabolism